Thiamine metabolism in Enterococcus faecalis T20
Subsystem of AGORA2 Enterococcus faecalis T20, a genome-scale metabolic model of Enterococcus faecalis T20, version 2.01. It holds 9 reactions and 10 genes.

reaction | equation | compartment | EC | gene rule | PMID
tRNA uracil 4-sulfurtransferase | Adenylyl-[ThiS protein] + S-sulfanylcysteine-[IscS protein] + Nicotinamide adenine dinucleotide phosphate - reduced ⇌ AMP + HS-[IscS protein] + Nicotinamide adenine dinucleotide phosphate + Thiocarboxy-[ThiS protein] | cytosol | - | 1169285.3.2243_15.peg | -
thiazole phosphate synthesis | ATP + L-cysteine + 1-deoxy-D-xylulose 5-phosphate + L-tyrosine → 4-Hydroxy-benzyl alcohol + 4-Methyl-5-(2-phosphoethyl)-thiazole + L-alanine + AMP + Carbon dioxide + Water + proton + Diphosphate | cytosol | - | unknown genes and (WMA_RS11340 or WMA_RS12900) and unknown genes | -
thiamine-phosphate diphosphorylase | 2-Methyl-4-amino-5-hydroxymethylpyrimidine diphosphate + 4-Methyl-5-(2-phosphoethyl)-thiazole + proton → Diphosphate + Thiamin monophosphate | cytosol | 2.5.1.3 | WMA_RS13865 | -
Thiamine-phosphate diphosphorylase | 2-Methyl-4-amino-5-hydroxymethylpyrimidine diphosphate + 4-Methyl-5-[2-(phosphonooxy)ethyl]-1,3-thiazole-2-carboxylate + 2 proton ⇌ Carbon dioxide + Diphosphate + Thiamin monophosphate | cytosol | - | 1169285.3.2144_5.peg | -
Thiamin Pyrophosphokinase (Ec 2.7.6.2) | ATP + Thiamin → AMP + proton + Thiamine diphosphate | cytosol | 2.7.6.2 | WMA_RS15115 | -
thiaminase | Water + Thiamin → 4-Amino-5-hydroxymethyl-2-methylpyrimidine + 4-Methyl-5-(2-hydroxyethyl)-thiazole + proton | cytosol | 3.5.99.2 | WMA_RS13820 | -
hydroxymethylpyrimidine kinase (ATP) | 4-Amino-5-hydroxymethyl-2-methylpyrimidine + ATP → 4-Amino-2-methyl-5-phosphomethylpyrimidine + ADP + proton | cytosol | 2.7.1.49 | WMA_RS13860 | -
phosphomethylpyrimidine kinase | 4-Amino-2-methyl-5-phosphomethylpyrimidine + ATP → 2-Methyl-4-amino-5-hydroxymethylpyrimidine diphosphate + ADP | cytosol | 2.7.4.7 | 1169285.3.2143_18.peg | -
hydroxyethylthiazole kinase | 4-Methyl-5-(2-hydroxyethyl)-thiazole + ATP → 4-Methyl-5-(2-phosphoethyl)-thiazole + ADP + proton | cytosol | 2.7.1.50 | WMA_RS13870 | -

Genes: WMA_RS13870, WMA_RS13860, 1169285.3.2143_18.peg, 1169285.3.2243_15.peg, WMA_RS11340, WMA_RS12900, WMA_RS15115, WMA_RS13820, WMA_RS13865, 1169285.3.2144_5.peg